Pathway: Biosynthesis of secondary metabolites - Aquirufa antheringensis (part 2 of 2)
KEGG pathway aanh01110
Organism: Aquirufa antheringensis (Prokaryotes > Bacteria > Bacteroidota > Aquirufa)
Derived from the reference map by orthology, which does not show that the pathway is active here.

Further reactions:
- Indoleglycerol phosphate <=> Indole. Indoleglycerol phosphate <=> Indole + D-Glyceraldehyde 3-phosphate (R02340, EC 4.2.1.20). Catalysed by tryptophan synthase alpha chain: G9X63_01265; tryptophan synthase beta chain: trpB.
- L-Methionine <=> S-Adenosyl-L-methionine. Orthophosphate + Diphosphate + S-Adenosyl-L-methionine <=> ATP + L-Methionine + H2O (R00177, EC 2.5.1.6). Catalysed by S-adenosylmethionine synthetase: G9X63_00835.
- ADP-glucose <=> Amylose. ADP-glucose + Amylose <=> ADP + Amylose (R02421, EC 2.4.1.21). Catalysed by starch synthase: G9X63_03460.
- Amylose <=> Starch (R02110, EC 2.4.1.18). Catalysed by 1,4-alpha-glucan branching enzyme: glgB (G9X63_09340).
- L-Serine <=> O-Acetyl-L-serine. L-Serine + Acetyl-CoA <=> O-Acetyl-L-serine + CoA (R00586, EC 2.3.1.30). Catalysed by serine O-acetyltransferase: G9X63_03990.
- alpha-Carotene <=> Zeinoxanthin. alpha-Carotene + 2 Reduced ferredoxin + H+ + Oxygen <=> Zeinoxanthin + 2 Oxidized ferredoxin + H2O (R07530, EC 1.14.15.24). Catalysed by beta-carotene 3-hydroxylase: G9X63_06815.
- L-Arogenate <=> L-Phenylalanine. L-Arogenate <=> L-Phenylalanine + H2O + CO2 (R00691, EC 4.2.1.51). Catalysed by chorismate mutase / prephenate dehydratase: pheA.
- trans,trans-Farnesyl diphosphate <=> di-trans,poly-cis-Undecaprenyl diphosphate. trans,trans-Farnesyl diphosphate + 8 Isopentenyl diphosphate <=> di-trans,poly-cis-Undecaprenyl diphosphate + 8 Diphosphate (R06447, EC 2.5.1.31). Catalysed by undecaprenyl diphosphate synthase: G9X63_03340.
- trans,trans-Farnesyl diphosphate <=> all-trans-Octaprenyl diphosphate. trans,trans-Farnesyl diphosphate + 5 Isopentenyl diphosphate <=> all-trans-Octaprenyl diphosphate + 5 Diphosphate (R09248, EC 2.5.1.90). Catalysed by octaprenyl-diphosphate synthase: G9X63_07925.
- Acyl-carrier protein + Malonyl-CoA <=> Malonyl-[acyl-carrier protein]. Malonyl-CoA + Acyl-carrier protein <=> CoA + Malonyl-[acyl-carrier protein] (R01626, EC 2.3.1.39). Catalysed by [acyl-carrier-protein] S-malonyltransferase: fabD (G9X63_03570).
- Acetyl-CoA <=> Malonyl-CoA. ATP + Acetyl-CoA + HCO3- <=> ADP + Orthophosphate + Malonyl-CoA (R00742, EC 6.4.1.2). Catalysed by acetyl-CoA carboxylase, biotin carboxylase subunit: accC (G9X63_02380); acetyl-CoA carboxylase carboxyl transferase subunit alpha: G9X63_10655; acetyl-CoA carboxylase carboxyl transferase subunit beta: G9X63_02240; acetyl-CoA carboxylase biotin carboxyl carrier protein: accB (G9X63_02385).
- Acetaldehyde <=> Acetate. Acetaldehyde + NAD+ + H2O <=> Acetate + NADH + H+ (R00710, EC 1.2.1.3). Catalysed by aldehyde dehydrogenase (NAD+): G9X63_10020.
- Acetate <=> Acetyl-CoA. ATP + Acetate + CoA <=> AMP + Diphosphate + Acetyl-CoA (R00235, EC 6.2.1.1). Catalysed by acetyl-CoA synthetase: acs (G9X63_08815).
- Propanoyl-CoA + Acetyl-CoA <=> 2-Methylacetoacetyl-CoA. Propanoyl-CoA + Acetyl-CoA <=> CoA + 2-Methylacetoacetyl-CoA (R00927, EC 2.3.1.16). Catalysed by acetyl-CoA acyltransferase: G9X63_07525.
- Malonyl-CoA <=> Dodecanoyl-[acyl-carrier protein]. Malonyl-CoA + Acetyl-CoA <=> Dodecanoyl-[acyl-carrier protein] (R11671). Catalysed by 3-oxoacyl-[acyl-carrier protein] reductase: G9X63_04265, fabG (G9X63_10725); [acyl-carrier-protein] S-malonyltransferase: fabD.
- L-Aspartate <=> Oxaloacetate. L-Aspartate + 2-Oxoglutarate <=> Oxaloacetate + L-Glutamate (R00355, EC 2.6.1.1). Catalysed by aspartate aminotransferase: G9X63_01750.
- Pyruvate <=> Phosphoenolpyruvate. ATP + Pyruvate <=> ADP + Phosphoenolpyruvate (R00200, EC 2.7.1.40). Catalysed by pyruvate kinase: pyk (G9X63_07755).
- Pyruvate <=> Acetyl-CoA. Pyruvate + CoA + NAD+ <=> Acetyl-CoA + CO2 + NADH + H+ (R00209, EC 1.2.1.104). Catalysed by pyruvate dehydrogenase E1 component subunit alpha: pdhA (G9X63_05950); pyruvate dehydrogenase E1 component subunit beta: G9X63_03410; dihydrolipoyl dehydrogenase: lpdA; pyruvate dehydrogenase E2 component (dihydrolipoyllysine-residue acetyltransferase): G9X63_10560.
- Sinapyl alcohol <=> Syringyl lignin (R03919, EC 1.11.1.21). Catalysed by catalase-peroxidase: katG (G9X63_04695).
- L-Tyrosine <=> 3-(4-Hydroxyphenyl)pyruvate. L-Tyrosine + 2-Oxoglutarate <=> 3-(4-Hydroxyphenyl)pyruvate + L-Glutamate (R00734, EC 2.6.1.1, 2.6.1.9). Catalysed by aspartate aminotransferase: G9X63_01750; histidinol-phosphate aminotransferase: hisC.
- Coniferyl alcohol <=> Guaiacyl lignin (R02596, EC 1.11.1.21). Catalysed by catalase-peroxidase: katG.
- 4-Coumaryl alcohol <=> p-Hydroxyphenyl lignin (R04007, EC 1.11.1.21). Catalysed by catalase-peroxidase: katG.
- Dimethylallyl diphosphate <=> tRNA containing 6-isopentenyladenosine. Dimethylallyl diphosphate + tRNA adenine <=> Diphosphate + tRNA containing 6-isopentenyladenosine (R01122, EC 2.5.1.75). Catalysed by tRNA dimethylallyltransferase: G9X63_00165, miaA (G9X63_08840).
- Phenazine-1-carboxylate <=> 1-Hydroxyphenazine. Phenazine-1-carboxylate + NADH + Oxygen + H+ <=> 1-Hydroxyphenazine + NAD+ + CO2 + H2O (R11578, EC 1.14.13.218). Catalysed by 5-methylphenazine-1-carboxylate 1-monooxygenase: G9X63_04575.
- L-Valine <=> 3-Methyl-2-oxobutanoic acid. L-Valine + Pyruvate <=> 3-Methyl-2-oxobutanoic acid + L-Alanine (R01215, EC 2.6.1.66). Catalysed by alanine-synthesizing transaminase: G9X63_10385.
- 2-Oxoglutarate <=> Succinyl-CoA. 2-Oxoglutarate + CoA + NAD+ <=> Succinyl-CoA + CO2 + NADH + H+ (R08549, EC 1.2.1.105). Catalysed by 2-oxoglutarate dehydrogenase E1 component: G9X63_08640; dihydrolipoyl dehydrogenase: lpdA; 2-oxoglutarate dehydrogenase E2 component (dihydrolipoamide succinyltransferase): odhB (G9X63_08645), G9X63_09860.
- L-Glutamate <=> 2-Oxoglutarate. 2 L-Glutamate + NADP+ <=> L-Glutamine + 2-Oxoglutarate + NADPH + H+ (R00114, EC 1.4.1.13). Catalysed by glutamate synthase (NADPH) large chain: gltB (G9X63_10360); glutamate synthase (NADPH) small chain: G9X63_10355.
- L-Glutamate <=> L-Glutamyl 5-phosphate. ATP + L-Glutamate <=> ADP + L-Glutamyl 5-phosphate (R00239, EC 2.7.2.11). Catalysed by glutamate 5-kinase: proB (G9X63_03310).
- N-Acetyl-L-glutamate <=> N-Acetyl-L-glutamate 5-phosphate. ATP + N-Acetyl-L-glutamate <=> ADP + N-Acetyl-L-glutamate 5-phosphate (R02649, EC 2.7.2.8). Catalysed by acetylglutamate kinase: argB (G9X63_07905).
- Uroporphyrinogen I <=> Coproporphyrinogen I. Uroporphyrinogen I <=> Coproporphyrinogen I + 4 CO2 (R04972, EC 4.1.1.37). Catalysed by uroporphyrinogen decarboxylase: hemE.
- Protoporphyrin <=> Magnesium protoporphyrin. ATP + Protoporphyrin + Magnesium cation + H2O <=> ADP + Orthophosphate + Magnesium protoporphyrin + 2 H+ (R03877, EC 6.6.1.1). Catalysed by magnesium chelatase subunit I: G9X63_00215.
- Heme <=> Heme O. Heme + H2O + trans,trans-Farnesyl diphosphate <=> Heme O + Diphosphate (R07411, EC 2.5.1.141). Catalysed by heme o synthase: cyoE (G9X63_01130).
- 3-Phospho-D-glycerate <=> 3-Phospho-D-glyceroyl phosphate. ATP + 3-Phospho-D-glycerate <=> ADP + 3-Phospho-D-glyceroyl phosphate (R01512, EC 2.7.2.3). Catalysed by phosphoglycerate kinase: G9X63_00850.
- 3-Phospho-D-glycerate <=> 3-Phosphonooxypyruvate. 3-Phospho-D-glycerate + NAD+ <=> 3-Phosphonooxypyruvate + NADH + H+ (R01513, EC 1.1.1.95). Catalysed by D-3-phosphoglycerate dehydrogenase / 2-oxoglutarate reductase: serA (G9X63_02180), G9X63_08930.
- L-Serine <=> Pyruvate. L-Serine <=> Pyruvate + Ammonia (R00220, EC 4.3.1.19). Catalysed by threonine dehydratase: ilvA (G9X63_07670).
- O-Phospho-L-serine <=> 3-Phosphonooxypyruvate. O-Phospho-L-serine + 2-Oxoglutarate <=> 3-Phosphonooxypyruvate + L-Glutamate (R04173, EC 2.6.1.52). Catalysed by phosphoserine aminotransferase: G9X63_02185, serC (G9X63_04570).
- L-Homocysteine <=> L-Methionine. 5-Methyltetrahydrofolate + L-Homocysteine <=> Tetrahydrofolate + L-Methionine (R00946, EC 2.1.1.13). Catalysed by 5-methyltetrahydrofolate--homocysteine methyltransferase: metH (G9X63_09040).
- 2-(2'-Methylthio)ethylmalic acid <=> 3-(2'-Methylthio)ethylmalic acid (R08620, EC 4.2.1.170). Catalysed by 3-isopropylmalate/(R)-2-methylmalate dehydratase large subunit: leuC.
- 2-Oxo-5-methylthiopentanoic acid <=> Homomethionine. 2-Oxo-5-methylthiopentanoic acid + L-Amino acid <=> Homomethionine + 2-Oxo acid (R08622, EC 2.6.1.-). Catalysed by branched-chain amino acid aminotransferase: G9X63_00940.
- D-Glycerate <=> 2-Phospho-D-glycerate. D-Glycerate + ATP <=> 2-Phospho-D-glycerate + ADP (R08572, EC 2.7.1.165). Catalysed by glycerate 2-kinase: G9X63_04550.
- 2-Phospho-D-glycerate <=> Phosphoenolpyruvate. 2-Phospho-D-glycerate <=> Phosphoenolpyruvate + H2O (R00658, EC 4.2.1.11). Catalysed by enolase 1/2/3: eno (G9X63_04395).
- 2-Phospho-D-glycerate <=> 3-Phospho-D-glycerate (R01518, EC 5.4.2.12). Catalysed by 2,3-bisphosphoglycerate-independent phosphoglycerate mutase: G9X63_04385.
- Ammonia <=> L-Glutamine. L-Glutamine + H2O <=> L-Glutamate + Ammonia (R00256, EC 3.5.1.2, 6.3.5.5). Catalysed by carbamoyl-phosphate synthase large subunit: carB; carbamoyl-phosphate synthase small subunit: carA; phosphoribosylformylglycinamidine synthase subunit PurQ / glutaminase: purQ (G9X63_03745).
- L-Proline <=> (S)-1-Pyrroline-5-carboxylate. L-Proline + NAD+ <=> (S)-1-Pyrroline-5-carboxylate + NADH + H+ (R01248, EC 1.5.1.2). Catalysed by pyrroline-5-carboxylate reductase: G9X63_01010.
- L-Proline <=> (S)-1-Pyrroline-5-carboxylate. L-Proline + NADP+ <=> (S)-1-Pyrroline-5-carboxylate + NADPH + H+ (R01251, EC 1.5.1.2). Catalysed by pyrroline-5-carboxylate reductase: G9X63_01010.
- L-Proline <=> (S)-1-Pyrroline-5-carboxylate. L-Proline + Quinone <=> (S)-1-Pyrroline-5-carboxylate + Hydroquinone (R01253, EC 1.5.5.2). Catalysed by proline dehydrogenase: G9X63_03370.
- ATP + Glycerol <=> ADP + sn-Glycerol 3-phosphate (R00847, EC 2.7.1.30). Catalysed by glycerol kinase: glpK (G9X63_06890).
- Links D-Glyceraldehyde and D-Glycerate. D-Glyceraldehyde + NAD+ + H2O <=> D-Glycerate + NADH + H+ (R01752, EC 1.2.1.3). Catalysed by aldehyde dehydrogenase (NAD+): G9X63_10020.
- CDP-diacylglycerol <=> Phosphatidylserine. CDP-diacylglycerol + L-Serine <=> CMP + Phosphatidylserine (R01800, EC 2.7.8.8). Catalysed by CDP-diacylglycerol---serine O-phosphatidyltransferase: pssA (G9X63_09060).
- Phosphatidylserine <=> Phosphatidylethanolamine. Phosphatidylserine <=> Phosphatidylethanolamine + CO2 (R02055, EC 4.1.1.65). Catalysed by phosphatidylserine decarboxylase: G9X63_01630.
- Phosphatidate <=> CDP-diacylglycerol. CTP + Phosphatidate <=> Diphosphate + CDP-diacylglycerol (R01799, EC 2.7.7.41). Catalysed by phosphatidate cytidylyltransferase: G9X63_07970.
- ADP <=> ATP. ATP + NDP <=> ADP + Nucleoside triphosphate (R00331, EC 2.7.4.6). Catalysed by nucleoside-diphosphate kinase: G9X63_02425.
- L-Ornithine <=> L-Glutamate 5-semialdehyde. L-Ornithine + 2-Oxoglutarate <=> L-Glutamate 5-semialdehyde + L-Glutamate (R00667, EC 2.6.1.13). Catalysed by ornithine--oxo-acid transaminase: rocD (G9X63_07520).
- L-Glutamate 5-semialdehyde <=> L-Glutamyl 5-phosphate. L-Glutamate 5-semialdehyde + Orthophosphate + NADP+ <=> L-Glutamyl 5-phosphate + NADPH + H+ (R03313, EC 1.2.1.41). Catalysed by glutamate-5-semialdehyde dehydrogenase: G9X63_08295.
- N-Acetyl-L-glutamate 5-semialdehyde <=> N-Acetyl-L-glutamate 5-phosphate. N-Acetyl-L-glutamate 5-semialdehyde + Orthophosphate + NADP+ <=> N-Acetyl-L-glutamate 5-phosphate + NADPH + H+ (R03443, EC 1.2.1.38). Catalysed by N-acetyl-gamma-glutamyl-phosphate reductase: G9X63_03290.
- sn-Glycerol 3-phosphate <=> Glycerone phosphate. sn-Glycerol 3-phosphate + NAD+ <=> Glycerone phosphate + NADH + H+ (R00842, EC 1.1.1.94). Catalysed by glycerol-3-phosphate dehydrogenase (NAD(P)+): G9X63_06850.
- sn-Glycerol 3-phosphate <=> Glycerone phosphate. sn-Glycerol 3-phosphate + NADP+ <=> Glycerone phosphate + NADPH + H+ (R00844, EC 1.1.1.94). Catalysed by glycerol-3-phosphate dehydrogenase (NAD(P)+): G9X63_06850.
- sn-Glycerol 3-phosphate <=> Glycerone phosphate. sn-Glycerol 3-phosphate + FAD <=> Glycerone phosphate + FADH2 (R00848, EC 1.1.5.3). Catalysed by glycerol-3-phosphate dehydrogenase: G9X63_06945.
- sn-Glycerol 3-phosphate <=> 1-Acyl-sn-glycerol 3-phosphate. Acyl phosphate + sn-Glycerol 3-phosphate <=> 1-Acyl-sn-glycerol 3-phosphate + Orthophosphate (R12241, EC 2.3.1.275). Catalysed by acyl phosphate:glycerol-3-phosphate acyltransferase: plsY (G9X63_02460).
- D-Ribulose 5-phosphate <=> D-Xylulose 5-phosphate (R01529, EC 5.1.3.1). Catalysed by ribulose-phosphate 3-epimerase: G9X63_10200.
- 2-Polyprenyl-6-methoxy-1,4-benzoquinone <=> 2-Polyprenyl-3-methyl-6-methoxy-1,4-benzoquinone. 2-Polyprenyl-6-methoxy-1,4-benzoquinone + S-Adenosyl-L-methionine <=> 2-Polyprenyl-3-methyl-6-methoxy-1,4-benzoquinone + S-Adenosyl-L-homocysteine (R08774). Catalysed by demethylmenaquinone methyltransferase / 2-methoxy-6-polyprenyl-1,4-benzoquinol methylase: ubiE.
- D-Fructose 6-phosphate <=> D-Fructose 1,6-bisphosphate. ATP + D-Fructose 6-phosphate <=> ADP + D-Fructose 1,6-bisphosphate (R00756, EC 2.7.1.11). Catalysed by 6-phosphofructokinase 1: pfkA (G9X63_10810).
- D-Fructose 1,6-bisphosphate <=> Glycerone phosphate + D-Glyceraldehyde 3-phosphate (R01068, EC 4.1.2.13). Catalysed by fructose-bisphosphate aldolase, class II: fbaA (G9X63_06085).
- D-Glyceraldehyde 3-phosphate <=> Glycerone phosphate (R01015, EC 5.3.1.1). Catalysed by triosephosphate isomerase (TIM): G9X63_05740.
- D-Glyceraldehyde 3-phosphate <=> 3-Phospho-D-glyceroyl phosphate. D-Glyceraldehyde 3-phosphate + Orthophosphate + NAD+ <=> 3-Phospho-D-glyceroyl phosphate + NADH + H+ (R01061, EC 1.2.1.12). Catalysed by glyceraldehyde 3-phosphate dehydrogenase (phosphorylating): gap (G9X63_09470).
- D-Glyceraldehyde 3-phosphate + D-Fructose 6-phosphate <=> D-Erythrose 4-phosphate + D-Xylulose 5-phosphate. D-Fructose 6-phosphate + D-Glyceraldehyde 3-phosphate <=> D-Erythrose 4-phosphate + D-Xylulose 5-phosphate (R01067, EC 2.2.1.1). Catalysed by transketolase: G9X63_10405, G9X63_10410.
- D-Glyceraldehyde 3-phosphate + Sedoheptulose 7-phosphate <=> D-Xylulose 5-phosphate + D-Ribose 5-phosphate. Sedoheptulose 7-phosphate + D-Glyceraldehyde 3-phosphate <=> D-Ribose 5-phosphate + D-Xylulose 5-phosphate (R01641, EC 2.2.1.1). Catalysed by transketolase: G9X63_10405, G9X63_10410.
- D-Ribose 5-phosphate <=> 5-Phospho-alpha-D-ribose 1-diphosphate. ATP + D-Ribose 5-phosphate <=> AMP + 5-Phospho-alpha-D-ribose 1-diphosphate (R01049, EC 2.7.6.1). Catalysed by ribose-phosphate pyrophosphokinase: G9X63_09960.
- D-Ribose 5-phosphate <=> D-Ribulose 5-phosphate (R01056, EC 5.3.1.6). Catalysed by ribose 5-phosphate isomerase B: rpiB (G9X63_00395).
- D-Glyceraldehyde 3-phosphate + Sedoheptulose 7-phosphate <=> D-Erythrose 4-phosphate + D-Fructose 6-phosphate. Sedoheptulose 7-phosphate + D-Glyceraldehyde 3-phosphate <=> D-Erythrose 4-phosphate + D-Fructose 6-phosphate (R08575, EC 2.2.1.2). Catalysed by transaldolase: fsa (G9X63_08980).
- 2-Oxoadipate <=> Glutaryl-CoA. 2-Oxoadipate + CoA + NAD+ <=> Glutaryl-CoA + CO2 + NADH + H+ (R01933, EC 1.2.1.-). Catalysed by dihydrolipoyl dehydrogenase: lpdA; 2-oxoglutarate dehydrogenase E2 component (dihydrolipoamide succinyltransferase): odhB, G9X63_09860.
- Indole <=> L-Tryptophan. L-Serine + Indole <=> L-Tryptophan + H2O (R00674, EC 4.2.1.20). Catalysed by tryptophan synthase alpha chain: G9X63_01265; tryptophan synthase beta chain: trpB.
- L-Arginine <=> Agmatine. L-Arginine <=> Agmatine + CO2 (R00566, EC 4.1.1.19). Catalysed by arginine decarboxylase: G9X63_06885.
- Agmatine <=> N-Carbamoylputrescine. Agmatine + H2O <=> N-Carbamoylputrescine + Ammonia (R01416, EC 3.5.3.12). Catalysed by agmatine deiminase: G9X63_00455.
- Agmatine <=> N1-[(S)-3-amino-3-carboxypropyl]agmatine. N1-[(S)-3-amino-3-carboxypropyl]agmatine + NADP+ + H2O <=> Agmatine + L-Aspartate 4-semialdehyde + NADPH + H+ (R13291, EC 1.5.1.55). Catalysed by carboxyaminopropylagmatine dehydrogenase: G9X63_10595.
- N1-[(S)-3-amino-3-carboxypropyl]agmatine <=> N1-(3-Aminopropyl)agmatine. N1-[(S)-3-amino-3-carboxypropyl]agmatine <=> N1-(3-Aminopropyl)agmatine + CO2 (R13284, EC 4.1.1.127). Catalysed by carboxyaminopropylagmatine decarboxylase: nspC (G9X63_10590).
- Isocitrate <=> Oxalosuccinate. Isocitrate + NADP+ <=> Oxalosuccinate + NADPH + H+ (R01899, EC 1.1.1.42). Catalysed by isocitrate dehydrogenase: G9X63_01865.
- Oxalosuccinate <=> 2-Oxoglutarate. Oxalosuccinate <=> 2-Oxoglutarate + CO2 (R00268, EC 1.1.1.42). Catalysed by isocitrate dehydrogenase: G9X63_01865.
- (S)-Malate <=> Fumarate. (S)-Malate <=> Fumarate + H2O (R01082, EC 4.2.1.2). Catalysed by fumarate hydratase, class II: fumC (G9X63_00870).
- D-Glucose 1-phosphate <=> alpha-D-Glucose 6-phosphate (R00959, EC 5.4.2.2). Catalysed by phosphoglucomutase: G9X63_02785.
- alpha-D-Glucose 6-phosphate <=> beta-D-Glucose 6-phosphate (R02739, EC 5.3.1.9). Catalysed by glucose-6-phosphate isomerase: pgi (G9X63_10525).
- alpha-D-Glucose 6-phosphate <=> beta-D-Fructose 6-phosphate (R02740, EC 5.3.1.9). Catalysed by glucose-6-phosphate isomerase: pgi.
- alpha-D-Glucose 6-phosphate <=> D-Fructose 6-phosphate (R13199, EC 5.3.1.9). Catalysed by glucose-6-phosphate isomerase: pgi.
- D-Glucose 1-phosphate <=> D-Glucose 6-phosphate (R08639, EC 5.4.2.2). Catalysed by phosphoglucomutase: G9X63_02785.
- D-Glucose 6-phosphate <=> D-Glucose. ATP + D-Glucose <=> ADP + D-Glucose 6-phosphate (R00299, EC 2.7.1.2). Catalysed by glucokinase: G9X63_03530.
- D-Glucono-1,5-lactone <=> D-Gluconic acid. D-Glucono-1,5-lactone + H2O <=> D-Gluconic acid (R01519, EC 3.1.1.17). Catalysed by gluconolactonase: G9X63_02300.
- D-Glucose 6-phosphate <=> D-Fructose 6-phosphate (R00771, EC 5.3.1.9). Catalysed by glucose-6-phosphate isomerase: pgi.
- 1D-myo-Inositol 3-phosphate <=> myo-Inositol. 1D-myo-Inositol 3-phosphate + H2O <=> myo-Inositol + Orthophosphate (R01187, EC 3.1.3.25). Catalysed by myo-inositol-1(or 4)-monophosphatase: G9X63_08585.
- L-Homoserine <=> O-Succinyl-L-homoserine. Succinyl-CoA + L-Homoserine <=> CoA + O-Succinyl-L-homoserine (R01777, EC 2.3.1.46). Catalysed by homoserine O-acetyltransferase/O-succinyltransferase: metX (G9X63_02065).
- O-Succinyl-L-homoserine <=> Succinate + L-Cystathionine. O-Succinyl-L-homoserine + L-Cysteine <=> L-Cystathionine + Succinate (R03260, EC 2.5.1.48). Catalysed by cystathionine gamma-synthase: G9X63_04070.
- Succinate <=> Succinyl-CoA. ATP + Succinate + CoA <=> ADP + Orthophosphate + Succinyl-CoA (R00405, EC 6.2.1.5). Catalysed by succinyl-CoA synthetase alpha subunit: sucD (G9X63_07715); succinyl-CoA synthetase beta subunit: sucC (G9X63_10425).
- Succinate <=> Fumarate. Quinone + Succinate <=> Hydroquinone + Fumarate (R02164, EC 1.3.5.1). Catalysed by succinate dehydrogenase flavoprotein subunit: G9X63_03550; succinate dehydrogenase iron-sulfur subunit: G9X63_03545; succinate dehydrogenase cytochrome b subunit: G9X63_03555.
- L-Threonine <=> Glycine. L-Threonine <=> Glycine + Acetaldehyde (R00751, EC 4.1.2.48). Catalysed by threonine aldolase: G9X63_00140.
- L-Threonine <=> 2-Oxobutanoate. L-Threonine <=> 2-Oxobutanoate + Ammonia (R00996, EC 4.3.1.19). Catalysed by threonine dehydratase: ilvA.
- (3R,2'S)-Myxol 2'-alpha-L-fucoside <=> (3S,2'S)-4-Ketomyxol 2'-alpha-L-fucoside. (3R,2'S)-Myxol 2'-alpha-L-fucoside + 2 Reduced acceptor + 2 Oxygen <=> (3S,2'S)-4-Ketomyxol 2'-alpha-L-fucoside + 2 Acceptor + 3 H2O (R07557, EC 1.14.99.64). Catalysed by beta-carotene/zeaxanthin 4-ketolase: G9X63_07945.
- beta-Citronellol <=> (R)-(+)-Citronellal. beta-Citronellol + NAD+ <=> (R)-(+)-Citronellal + NADH + H+ (R10125, EC 1.1.1.-). Catalysed by citronellol/citronellal dehydrogenase: G9X63_02170.
- Links Echinenone and 3'-Hydroxyechinenone. Echinenone + 2 Reduced ferredoxin + H+ + Oxygen <=> 3'-Hydroxyechinenone + 2 Oxidized ferredoxin + H2O (R07561, EC 1.14.15.24). Catalysed by beta-carotene 3-hydroxylase: G9X63_06815.
- Links 3'-Hydroxyechinenone and Phoenicoxanthin. 3'-Hydroxyechinenone + 2 Reduced acceptor + 2 Oxygen <=> Phoenicoxanthin + 2 Acceptor + 3 H2O (R07566, EC 1.14.99.64). Catalysed by beta-carotene/zeaxanthin 4-ketolase: G9X63_07945.
- Links 3'-Hydroxyechinenone and Adonixanthin. 3'-Hydroxyechinenone + 2 Reduced ferredoxin + H+ + Oxygen <=> Adonixanthin + 2 Oxidized ferredoxin + H2O (R07569, EC 1.14.15.24). Catalysed by beta-carotene 3-hydroxylase: G9X63_06815.
- Adonixanthin <=> Astaxanthin. Adonixanthin + 2 Reduced acceptor + 2 Oxygen <=> Astaxanthin + 2 Acceptor + 3 H2O (R07573, EC 1.14.99.64). Catalysed by beta-carotene/zeaxanthin 4-ketolase: G9X63_07945.
- Echinenone <=> 3-Hydroxyechinenone. Echinenone + 2 Reduced ferredoxin + H+ + Oxygen <=> 3-Hydroxyechinenone + 2 Oxidized ferredoxin + H2O (R07562, EC 1.14.15.24). Catalysed by beta-carotene 3-hydroxylase: G9X63_06815.
- 3-Hydroxyechinenone <=> Phoenicoxanthin. 3-Hydroxyechinenone + 2 Reduced acceptor + 2 Oxygen <=> Phoenicoxanthin + 2 Acceptor + 3 H2O (R07567, EC 1.14.99.63). Catalysed by beta-carotene/zeaxanthin 4-ketolase: G9X63_07945.
- 3-Hydroxyechinenone <=> Adonixanthin. 3-Hydroxyechinenone + 2 Reduced ferredoxin + H+ + Oxygen <=> Adonixanthin + 2 Oxidized ferredoxin + H2O (R07570, EC 1.14.15.24). Catalysed by beta-carotene 3-hydroxylase: G9X63_06815.
- Zeaxanthin <=> Adonixanthin. Zeaxanthin + 2 Reduced acceptor + 2 Oxygen <=> Adonixanthin + 2 Acceptor + 3 H2O (R07571, EC 1.14.99.64). Catalysed by beta-carotene/zeaxanthin 4-ketolase: G9X63_07945.
- Links beta-Cryptoxanthin and 3'-Hydroxyechinenone. beta-Cryptoxanthin + 2 Reduced acceptor + 2 Oxygen <=> 3'-Hydroxyechinenone + 2 Acceptor + 3 H2O (R07564, EC 1.14.99.63). Catalysed by beta-carotene/zeaxanthin 4-ketolase: G9X63_07945.
- beta-Cryptoxanthin <=> 3-Hydroxyechinenone. beta-Cryptoxanthin + 2 Reduced acceptor + 2 Oxygen <=> 3-Hydroxyechinenone + 2 Acceptor + 3 H2O (R07565, EC 1.14.99.64). Catalysed by beta-carotene/zeaxanthin 4-ketolase: G9X63_07945.
- Fe-coproporphyrin III <=> Coproporphyrin III. Fe-coproporphyrin III + 2 H+ <=> Coproporphyrin III + Fe2+ (R11329, EC 4.99.1.9). Catalysed by protoporphyrin/coproporphyrin ferrochelatase: hemH.
- Aminofructose 6-phosphate <=> Iminoerythrose 4-phosphate. Aminofructose 6-phosphate + D-Ribose 5-phosphate <=> Iminoerythrose 4-phosphate + Sedoheptulose 7-phosphate (R06590, EC 2.2.1.1). Catalysed by transketolase: G9X63_10405, G9X63_10410.
- AMP <=> ADP. ATP + AMP <=> 2 ADP (R00127, EC 2.7.4.3). Catalysed by adenylate kinase: G9X63_07780.
- IMP <=> 1-(5'-Phosphoribosyl)-5-formamido-4-imidazolecarboxamide. IMP + H2O <=> 1-(5'-Phosphoribosyl)-5-formamido-4-imidazolecarboxamide (R01127, EC 3.5.4.10). Catalysed by phosphoribosylaminoimidazolecarboxamide formyltransferase / IMP cyclohydrolase: purH (G9X63_08175).
- IMP <=> Xanthosine 5'-phosphate. IMP + NAD+ + H2O <=> Xanthosine 5'-phosphate + NADH + H+ (R01130, EC 1.1.1.205). Catalysed by IMP dehydrogenase: guaB (G9X63_02505).
- Xanthosine 5'-phosphate <=> Xanthosine. Xanthosine 5'-phosphate + H2O <=> Xanthosine + Orthophosphate (R02719, EC 3.1.3.5). Catalysed by 5'/3'-nucleotidase: surE (G9X63_09795).
- L-Asparagine <=> L-Aspartate. L-Asparagine + H2O <=> L-Aspartate + Ammonia (R00485, EC 3.5.1.1). Catalysed by L-asparaginase: G9X63_05310.
- Sulfate <=> Adenylyl sulfate. ATP + Sulfate <=> Diphosphate + Adenylyl sulfate (R00529, EC 2.7.7.4). Catalysed by sulfate adenylyltransferase subunit 1: G9X63_06820; sulfate adenylyltransferase subunit 2: cysD (G9X63_06825).
- N-Acetylornithine <=> L-Ornithine. N-Acetylornithine + H2O <=> Acetate + L-Ornithine (R00669, EC 3.5.1.16). Catalysed by acetylornithine deacetylase: G9X63_07900.
- Ethanol <=> Acetaldehyde. Ethanol + NADP+ <=> Acetaldehyde + NADPH + H+ (R00746, EC 1.1.1.2). Catalysed by alcohol dehydrogenase (NADP+): G9X63_05300.
- 5-Phosphoribosylamine <=> 5-Phospho-alpha-D-ribose 1-diphosphate. 5-Phosphoribosylamine + Diphosphate + L-Glutamate <=> L-Glutamine + 5-Phospho-alpha-D-ribose 1-diphosphate + H2O (R01072, EC 2.4.2.14). Catalysed by amidophosphoribosyltransferase: G9X63_07455.
- L-Leucine <=> 4-Methyl-2-oxopentanoate. L-Leucine + 2-Oxoglutarate <=> 4-Methyl-2-oxopentanoate + L-Glutamate (R01090, EC 2.6.1.42). Catalysed by branched-chain amino acid aminotransferase: G9X63_00940.
- Butanoyl-CoA <=> Crotonoyl-CoA. Butanoyl-CoA + NAD+ <=> Crotonoyl-CoA + NADH + H+ (R01171, EC 1.3.1.44). Catalysed by enoyl-[acyl-carrier protein] reductase / trans-2-enoyl-CoA reductase (NAD+): G9X63_04880.
- alpha-D-Glucose <=> beta-D-Glucose (R01602, EC 5.1.3.3). Catalysed by aldose 1-epimerase: G9X63_04490.
- beta-D-Glucose <=> beta-D-Glucose 6-phosphate. ATP + beta-D-Glucose <=> ADP + beta-D-Glucose 6-phosphate (R01600, EC 2.7.1.2). Catalysed by glucokinase: G9X63_03530.
- alpha-D-Glucose <=> alpha-D-Glucose 6-phosphate. ATP + alpha-D-Glucose <=> ADP + alpha-D-Glucose 6-phosphate (R01786, EC 2.7.1.2). Catalysed by glucokinase: G9X63_03530.
- N-Acetylornithine <=> N-Acetyl-L-glutamate 5-semialdehyde. N-Acetylornithine + 2-Oxoglutarate <=> N-Acetyl-L-glutamate 5-semialdehyde + L-Glutamate (R02283, EC 2.6.1.11). Catalysed by acetylornithine/N-succinyldiaminopimelate aminotransferase: G9X63_03285.
- 5-Phosphoribosylamine <=> 5'-Phosphoribosylglycinamide. ATP + 5-Phosphoribosylamine + Glycine <=> ADP + Orthophosphate + 5'-Phosphoribosylglycinamide (R04144, EC 6.3.4.13). Catalysed by phosphoribosylamine---glycine ligase: purD (G9X63_06345).
- 5'-Phosphoribosylglycinamide <=> 5'-Phosphoribosyl-N-formylglycinamide. 10-Formyltetrahydrofolate + 5'-Phosphoribosylglycinamide <=> Tetrahydrofolate + 5'-Phosphoribosyl-N-formylglycinamide (R04325, EC 2.1.2.2). Catalysed by phosphoribosylglycinamide formyltransferase 1: G9X63_01695.
- 5'-Phosphoribosyl-N-formylglycinamide <=> 2-(Formamido)-N1-(5'-phosphoribosyl)acetamidine. ATP + 5'-Phosphoribosyl-N-formylglycinamide + L-Glutamine + H2O <=> ADP + Orthophosphate + 2-(Formamido)-N1-(5'-phosphoribosyl)acetamidine + L-Glutamate (R04463, EC 6.3.5.3). Catalysed by phosphoribosylformylglycinamidine synthase subunit PurS: purS (G9X63_09055); phosphoribosylformylglycinamidine synthase subunit PurQ / glutaminase: purQ; phosphoribosylformylglycinamidine synthase subunit PurL: purL (G9X63_00345).
- 2-(Formamido)-N1-(5'-phosphoribosyl)acetamidine <=> Aminoimidazole ribotide. ATP + 2-(Formamido)-N1-(5'-phosphoribosyl)acetamidine <=> ADP + Orthophosphate + Aminoimidazole ribotide (R04208, EC 6.3.3.1). Catalysed by phosphoribosylformylglycinamidine cyclo-ligase: G9X63_05700.
- Aminoimidazole ribotide <=> 5-Carboxyamino-1-(5-phospho-D-ribosyl)imidazole. ATP + Aminoimidazole ribotide + HCO3- <=> ADP + Orthophosphate + 5-Carboxyamino-1-(5-phospho-D-ribosyl)imidazole (R07404, EC 6.3.4.18). Catalysed by 5-(carboxyamino)imidazole ribonucleotide synthase: G9X63_01810.
- 5-Carboxyamino-1-(5-phospho-D-ribosyl)imidazole <=> 1-(5-Phospho-D-ribosyl)-5-amino-4-imidazolecarboxylate (R07405, EC 5.4.99.18). Catalysed by 5-(carboxyamino)imidazole ribonucleotide mutase: purE (G9X63_01815).
- 1-(5-Phospho-D-ribosyl)-5-amino-4-imidazolecarboxylate <=> 1-(5'-Phosphoribosyl)-5-amino-4-(N-succinocarboxamide)-imidazole. ATP + 1-(5-Phospho-D-ribosyl)-5-amino-4-imidazolecarboxylate + L-Aspartate <=> ADP + Orthophosphate + 1-(5'-Phosphoribosyl)-5-amino-4-(N-succinocarboxamide)-imidazole (R04591, EC 6.3.2.6). Catalysed by phosphoribosylaminoimidazole-succinocarboxamide synthase: G9X63_10370.
- 1-(5'-Phosphoribosyl)-5-amino-4-(N-succinocarboxamide)-imidazole <=> 1-(5'-Phosphoribosyl)-5-amino-4-imidazolecarboxamide. 1-(5'-Phosphoribosyl)-5-amino-4-(N-succinocarboxamide)-imidazole <=> Fumarate + 1-(5'-Phosphoribosyl)-5-amino-4-imidazolecarboxamide (R04559, EC 4.3.2.2). Catalysed by adenylosuccinate lyase: purB (G9X63_01225).
- 1-(5'-Phosphoribosyl)-5-amino-4-imidazolecarboxamide <=> 1-(5'-Phosphoribosyl)-5-formamido-4-imidazolecarboxamide. 10-Formyltetrahydrofolate + 1-(5'-Phosphoribosyl)-5-amino-4-imidazolecarboxamide <=> Tetrahydrofolate + 1-(5'-Phosphoribosyl)-5-formamido-4-imidazolecarboxamide (R04560, EC 2.1.2.3). Catalysed by phosphoribosylaminoimidazolecarboxamide formyltransferase / IMP cyclohydrolase: purH.
- 2-Octaprenyl-6-methoxy-1,4-benzoquinone <=> 2-Octaprenyl-3-methyl-6-methoxy-1,4-benzoquinone. 2-Octaprenyl-6-methoxy-1,4-benzoquinone + S-Adenosyl-L-methionine <=> 2-Octaprenyl-3-methyl-6-methoxy-1,4-benzoquinone + S-Adenosyl-L-homocysteine (R04990). Catalysed by demethylmenaquinone methyltransferase / 2-methoxy-6-polyprenyl-1,4-benzoquinol methylase: ubiE.
- UDP-glucose <=> Amylose. UDP-glucose + Amylose <=> UDP + Amylose (R00292, EC 2.4.1.11). Catalysed by glycogen synthase: G9X63_07375.
- D-Fructose <=> D-Fructose 6-phosphate. ATP + D-Fructose <=> ADP + D-Fructose 6-phosphate (R00760, EC 2.7.1.4). Catalysed by fructokinase: G9X63_00800, G9X63_08110.
- Enzyme N6-(dihydrolipoyl)lysine + NAD+ <=> Enzyme N6-(lipoyl)lysine + NADH + H+ (R07618, EC 1.8.1.4). Catalysed by dihydrolipoyl dehydrogenase: lpdA.

Other genes on the map:
- plsX (G9X63_02400): phosphate acyltransferase PlsX [K03621; EC 2.3.1.274]
- G9X63_00550: carbon-nitrogen hydrolase [K12251; EC 3.5.1.53]

Modules complete in this genome:
- Lysine biosynthesis, DAP aminotransferase pathway, aspartate => lysine (M00527)
- Valine/isoleucine biosynthesis, pyruvate => valine / 2-oxobutanoate => isoleucine (M00019)
- Tryptophan biosynthesis, chorismate => tryptophan (M00023)
- Histidine biosynthesis, PRPP => histidine (M00026)
- Threonine biosynthesis, aspartate => homoserine => threonine (M00018)
- Heme biosynthesis, plants and bacteria, glutamate => heme (M00121)
- Leucine biosynthesis, 2-oxoisovalerate => 2-oxoisocaproate (M00432)
- dTDP-L-Rha biosynthesis, Glc-1P => dTDP-L-Rha (M00793)
- Astaxanthin biosynthesis, beta-carotene => astaxanthin (M01044)
